Fatty Acid Degradation in Dialister pneumosintes (metagenomic species pangenome msp_1193)
Subsystem of Gut microbiome atlas model msp_1193, a genome-scale metabolic model of Dialister pneumosintes (metagenomic species pangenome msp_1193). It holds 8 reactions.
The model file names no subsystems; reactions are grouped by the subsystem or pathway that their identifiers have in BiGG, VMH, KEGG or MetaCyc, so a group may be only a fragment of its pathway.

reaction | equation | compartment | EC | gene rule | PMID
rxn00872: Butanoyl-CoA:oxygen 2-oxidoreductase | Crotonyl-CoA + FADH2 => FAD + Butyryl-CoA | cytosol | 1.3.3.6, 1.3.99.2, 1.3.99.3, 1.3.99.- | - | -
rxn00946: Palmitoyl-CoA:oxygen 2-oxidoreductase | FADH2 + (2E)-Hexadecenoyl-CoA => FAD + Palmitoyl-CoA | cytosol | 1.3.3.6, 1.3.99.3, 1.3.99.13, 1.3.99.- | - | -
rxn02679: Octanoyl-CoA:oxygen 2-oxidoreductase | FADH2 + (2E)-Octenoyl-CoA => FAD + Octanoyl-CoA | cytosol | 1.3.3.6, 1.3.99.3, 1.3.99.13, 1.3.99.- | - | -
rxn02720: Lauroyl-CoA:(acceptor) 2,3-oxidoreductase | FADH2 + (2E)-Dodecenoyl-CoA => FAD + Lauroyl-CoA | cytosol | 1.3.3.6, 1.3.99.3, 1.3.99.13, 1.3.99.- | - | -
rxn02803: Tetradecanoyl-CoA:(acceptor) 2,3-oxidoreductase | FADH2 + (2E)-Tetradecenoyl-CoA => FAD + Myristoyl-CoA | cytosol | 1.3.3.6, 1.3.99.3, 1.3.99.13, 1.3.99.- | - | -
rxn03251: Hexanoyl-CoA:(acceptor) 2,3-oxidoreductase | FADH2 + (2E)-Hexenoyl-CoA => FAD + Hexanoyl-CoA | cytosol | 1.3.3.6, 1.3.99.2, 1.3.99.3, 1.3.99.13, 1.3.99.- | - | -
rxn03253: Decanoyl-CoA:(acceptor) 2,3-oxidoreductase | FADH2 + (2E)-Decenoyl-CoA => FAD + Decanoyl-CoA | cytosol | 1.3.3.6, 1.3.99.3, 1.3.99.13, 1.3.99.- | - | -
rxn06071: Rubredoxin:NAD+ oxidoreductase | NAD + Reduced rubredoxin <=> NADH + H+ + Oxidized rubredoxin | cytosol | 1.18.1.1, 1.18.1.4 | - | -